Cardiolipin Biosynthesis CL(18:4(6Z,9Z,12Z,15Z)/18:2(9Z,12Z)/16:0/18:4(6Z,9Z,12Z,15Z)) (SMP0660430)

Organism: Rattus norvegicus
Category: Metabolite Pathway / Metabolic
Propagated by homology from S

Summary:
Cardiolipin (CL) is an important component of the inner mitochondrial membrane where it constitutes about 20% of the total lipid composition. It is essential for the optimal function of numerous enzymes that are involved in mitochondrial energy metabolism (Wikipedia). Cardiolipin biosynthesis occurs mainly in the mitochondria, but there also exists an alternative synthesis route for CDP-diacylglycerol that takes place in the endoplasmic reticulum. This second route may supplement this pathway. All membrane-localized enzymes are coloured dark green in the image. First, dihydroxyacetone phosphate (or glycerone phosphate) from glycolysis is used by the cytosolic enzyme glycerol-3-phosphate dehydrogenase [NAD(+)] to synthesize sn-glycerol 3-phosphate. Second, the mitochondrial outer membrane enzyme glycerol-3-phosphate acyltransferase esterifies an acyl-group to the sn-1 position of sn-glycerol 3-phosphate to form 1-acyl-sn-glycerol 3-phosphate (lysophosphatidic acid or LPA). Third, the enzyme 1-acyl-sn-glycerol-3-phosphate acyltransferase converts LPA into phosphatidic acid (PA or 1,2-diacyl-sn-glycerol 3-phosphate) by esterifying an acyl-group to the sn-2 position of the glycerol backbone. PA is then transferred to the inner mitochondrial membrane to continue cardiolipin synthesis. Fourth, magnesium-dependent phosphatidate cytidylyltransferase catalyzes the conversion of PA into CDP-diacylglycerol. Fifth, CDP-diacylglycerol--glycerol-3-phosphate 3-phosphatidyltransferase synthesizes phosphatidylglycerophosphate (PGP). Sixth, phosphatidylglycerophosphatase and protein-tyrosine phosphatase dephosphorylates PGP to form phosphatidylglycerol (PG). Last, cardiolipin synthase catalyzes the synthesis of cardiolipin by transferring a phosphatidyl group from a second CDP-diacylglycerol to PG. It requires a divalent metal cation cofactor.

References:
PMID 15057822, PMID 22673903, PMID 15489334, PMID 15632090